Propanoate metabolism - Proteus sp. NMG38-2
KEGG pathway pron00640
Organism: Proteus sp. NMG38-2 (Prokaryotes > Bacteria > Enterobacteria > Proteus)
Derived from the reference map by orthology, which does not show that the pathway is active here.
Only part of this genome's gene assignments is listed here.
Class: Metabolism > Carbohydrate metabolism

## Reactions
* Propenoyl-CoA <=> 3-Hydroxypropionyl-CoA. 3-Hydroxypropionyl-CoA <=> Propenoyl-CoA + H2O (R03045, EC 4.2.1.17). Catalysed by 3-hydroxyacyl-CoA dehydrogenase / enoyl-CoA hydratase / 3-hydroxybutyryl-CoA epimerase: fadJ (LG402_13500); 3-hydroxyacyl-CoA dehydrogenase / enoyl-CoA hydratase / 3-hydroxybutyryl-CoA epimerase / enoyl-CoA isomerase: fadB (LG402_02150).
* (Z)-But-2-ene-1,2,3-tricarboxylate <=> (2S,3R)-3-Hydroxybutane-1,2,3-tricarboxylate. (2S,3R)-3-Hydroxybutane-1,2,3-tricarboxylate <=> (Z)-But-2-ene-1,2,3-tricarboxylate + H2O (R04425, EC 4.2.1.99). Catalysed by aconitate hydratase 2 / 2-methylisocitrate dehydratase: acnB (LG402_14780); aconitate hydratase A / 2-methylisocitrate dehydratase: acnA (LG402_09125).
* (2S,3R)-3-Hydroxybutane-1,2,3-tricarboxylate <=> Succinate. (2S,3R)-3-Hydroxybutane-1,2,3-tricarboxylate <=> Pyruvate + Succinate (R00409, EC 4.1.3.30). Catalysed by isocitrate/methylisocitrate lyase: aceA (LG402_18810).
* Propanoyl-CoA <=> Propionyladenylate. Propionyladenylate + CoA <=> AMP + Propanoyl-CoA (R00926, EC 6.2.1.1). Catalysed by acetyl-CoA synthetase: acs (LG402_20175).
* Propionyladenylate <=> Propanoate. ATP + Propanoate <=> Diphosphate + Propionyladenylate (R01354, EC 6.2.1.1). Catalysed by acetyl-CoA synthetase: acs.
* Propanoyl phosphate <=> Propanoyl-CoA. Propanoyl-CoA + Orthophosphate <=> Propanoyl phosphate + CoA (R00921, EC 2.3.1.8). Catalysed by phosphate acetyltransferase: pta (LG402_13295).
* 2-Oxobutanoate <=> Propanoyl-CoA. 2-Oxobutanoate + CoA <=> Propanoyl-CoA + Formate (R06987, EC 2.3.1.54). Catalysed by formate C-acetyltransferase: pflB (LG402_06565).
* Enzyme N6-(dihydrolipoyl)lysine => Enzyme N6-(lipoyl)lysine. Enzyme N6-(dihydrolipoyl)lysine + NAD+ <=> Enzyme N6-(lipoyl)lysine + NADH + H+ (R07618, EC 1.8.1.4). Catalysed by dihydrolipoyl dehydrogenase: lpdA (LG402_14785).
* Propanoate <=> Propanoyl phosphate. ATP + Propanoate <=> ADP + Propanoyl phosphate (R01353, EC 2.7.2.1). Catalysed by acetate kinase: ackA (LG402_13290).
* Acetyl-CoA => Malonyl-CoA. ATP + Acetyl-CoA + HCO3- <=> ADP + Orthophosphate + Malonyl-CoA (R00742, EC 6.4.1.2). Catalysed by acetyl-CoA carboxylase, biotin carboxylase subunit: accC (LG402_02635); acetyl-CoA carboxylase carboxyl transferase subunit beta: accD (LG402_13410); acetyl-CoA carboxylase biotin carboxyl carrier protein: accB (LG402_02640).
* Succinate <=> Succinyl-CoA. ATP + Succinate + CoA <=> ADP + Orthophosphate + Succinyl-CoA (R00405, EC 6.2.1.5). Catalysed by succinyl-CoA synthetase alpha subunit: sucD (LG402_05600); succinyl-CoA synthetase beta subunit: sucC (LG402_05595).
* Glycerone phosphate => Methylglyoxal. Glycerone phosphate <=> Methylglyoxal + Orthophosphate (R01016, EC 4.2.3.3). Catalysed by methylglyoxal synthase: LG402_06825.
* Propanal => Propane-1-ol. Propane-1-ol + NAD+ <=> Propanal + NADH + H+ (R02377, EC 1.1.1.202). Catalysed by 1,3-propanediol dehydrogenase: dhaT (LG402_09340).
